HS (PaulineGHG/aucomana): 1-butanol autotrophic biosynthesis (engineered)
Organism: an organism or community that the file does not name
5 reactions and 11 genes.

- 2-phospho-D-glycerate <=> H2O + phosphoenolpyruvate in the cytosol. phosphopyruvate hydratase, encoded by (CP000802_1_2914) or (CP000802_1_1646).
- H+ + phosphoenolpyruvate + ADP => pyruvate + ATP in the cytosol. pyruvate kinase I, encoded by (CP000802_1_1749) or (CP000802_1_1941).
- pyruvate + coenzyme A + NAD+ => acetyl-CoA + CO2 + NADH in the cytosol. pyruvate dehydrogenase (cytochrome), encoded by (CP000802_1_0118) or (CP000802_1_0119) or (CP000802_1_0972).
- 2-phospho-D-glycerate <=> 3-phospho-D-glycerate in the cytosol. 2,3-bisphosphoglycerate-independent phosphoglycerate mutase, encoded by (CP000802_1_0806) or (CP000802_1_3826) or (CP000802_1_4629).
- 3-phospho-D-glycerate + ATP <=> 3-phospho-D-glyceroyl phosphate + ADP in the cytosol. phosphoglycerate kinase, encoded by CP000802_1_3081.